acMicro-4 (celawson87/reverseEcology): Starch and sucrose metabolism
Organism: an organism or community that the file does not name
3 reactions and 3 genes.
The model file names no subsystems; reactions are grouped by the subsystem or pathway that their identifiers have in BiGG, VMH, KEGG or MetaCyc, so a group may be only a fragment of its pathway.

1. Sucrose 6-phosphate fructohydrolase, EC 3.2.1.26
   H2O + 6-Phosphosucrose ⇌ D-glucose-6-phosphate + D-Fructose  (cytosol)
   Genes: acMicro-4_CDS_1807

2. Trehalose-6-phosphate phosphohydrolase, EC 3.1.3.12
   H2O + Trehalose 6-phosphate → Phosphate + H+ + TRHL  (cytosol)
   Genes: acMicro-4_CDS_1643

3. alpha-D-Glucoside glucohydrolase, EC 3.2.1.20
   H2O + Maltose → 2 D-Glucose  (cytosol)
   Genes: acMicro-4_CDS_1665